Sulfur metabolism in Escherichia coli (strain SE11)
Subsystem of Path2Models BMID000000141156, a genome-scale metabolic model of Escherichia coli (strain SE11). It holds 18 reactions and 33 genes.
The model assigns no subsystems; reactions are grouped by the KEGG pathway of their KEGG reaction, so a group may be only a fragment of its pathway. Arrows are two-way because the pipeline did not curate directions.

reaction | equation | compartment | EC | gene rule | PMID
O3-acetyl-L-serine:hydrogen-sulfide 2-amino-2-carboxyethyltransferase | acetate + L-cysteine zwitterion <=> O-acetyl-L-serine zwitterion + hydrogen sulfide | intracellular | 2.5.1.47, 2.5.1.49, 2.5.1.65, 4.2.99.8 | ECSE_2705 or ECSE_2711 or MetaCyc_GHUU_2752_MONOMER or MetaCyc_GHUU_2758_MONOMER | -
acetyl-CoA:L-serine O-acetyltransferase | CoA + O-acetyl-L-serine zwitterion <=> acetyl-CoA(4-) + L-serine | intracellular | 2.3.1.30 | ECSE_3889 or MetaCyc_GHUU_3956_MONOMER | -
O4-succinyl-L-homoserine:hydrogen sulfide S-(3-amino-3-carboxypropyl)transferase | O-succinyl-L-homoserinate(1-) + hydrogen sulfide <=> homocysteine zwitterion + succinate(2-) | intracellular | 2.5.1.-, 2.5.1.48, 4.2.99.9 | ECSE_4233 | -
Taurine, 2-oxoglutarate:O2 oxidoreductase (sulfite-forming) | CO(2) + ammonioacetaldehyde + succinate(2-) + HSO(3)(-) <=> 2-oxoglutarate + taurine + dioxygen | intracellular | 1.14.11.17 | ECSE_0390 or MetaCyc_GHUU_398_MONOMER | -
methanesulfonate,NADH:oxygen oxidoreductase | H2O + formaldehyde + NAD(+) + HSO(3)(-) <=> H(+) + NADH(2-) + methanesulfonate + dioxygen | intracellular | 1.14.13.111 | MetaCyc_GHUU_1020_MONOMER | -
alkanesulfonate, reduced-FMN:oxygen oxidoreductase | 2 H(+) + H2O + aldehyde + flavin mononucleotide + HSO(3)(-) <=> FMNH2 + dioxygen + an alkanesulfonate | intracellular | 1.14.14.5 | MetaCyc_GHUU_1020_MONOMER | -
hydrogen-sulfide:NADP+ oxidoreductase | 3 H2O + 3 NADP(+) + hydrogen sulfide <=> 3 H(+) + 3 NADPH + HSO(3)(-) | intracellular | 1.8.1.2, 1.8.2.2 | ECSE_3019 or ECSE_3020 or MetaCyc_GHUU_3072_MONOMER or MetaCyc_GHUU_3073_MONOMER | -
adenosine 3',5'-bisphosphate,sulfite:oxidized-thioredoxin oxidoreductase (3'-phosphoadenosine-5'-phosphosulfate -forming) | H(+) + thioredoxin disulfide + adenosine 3',5'-bisphosphate + HSO(3)(-) <=> thioredoxin + 3'-phosphoadenosine-5'-phosphosulfate | intracellular | 1.8.4.8 | ECSE_3018 or MetaCyc_GHUU_3071_MONOMER or MetaCyc_GHUU_3072_MONOMER or MetaCyc_GHUU_3073_MONOMER | -
ATP:adenylylsulfate 3'-phosphotransferase | H(+) + 3'-phosphoadenosine-5'-phosphosulfate + ADP <=> adenosine 5'-phosphosulfate + ATP | intracellular | 2.7.1.25 | ECSE_3002 or ECSE_4520 or MetaCyc_GHUU_3058_MONOMER | -
ATP:sulfate adenylyltransferase | H(+) + ATP + sulfate <=> diphosphate(3-) + adenosine 5'-phosphosulfate | intracellular | 2.7.7.4 | ECSE_3003 or ECSE_3004 or MetaCyc_GHUU_3059_MONOMER or MetaCyc_GHUU_3060_MONOMER | -
3'-Phospho-5'-adenylyl sulfate 3'-phosphohydrolase | H2O + 3'-phosphoadenosine-5'-phosphosulfate <=> adenosine 5'-phosphosulfate + phosphate | intracellular | 3.1.3.7 | ECSE_4520 or ECSE_3002 | -
ADP:sulfate adenylyltransferase | H(+) + sulfate + ADP <=> adenosine 5'-phosphosulfate + phosphate | intracellular | 2.7.7.5 | ECSE_3003 or ECSE_3004 | -
Adenylylsulfate sulfohydrolase | H2O + adenosine 5'-phosphosulfate <=> 2 H(+) + AMP + sulfate | intracellular | 3.6.2.1 | ECSE_3003 or ECSE_3004 | -
Hydrogen-sulfide:ferredoxin oxidoreductase | 8 H(+) + 3 reduced ferredoxin + HSO(3)(-) <=> 3 oxidized ferredoxin + 3 H2O + hydrogen sulfide | intracellular | 1.8.7.1 | ECSE_3019 or ECSE_3020 or MetaCyc_GHUU_3072_MONOMER or MetaCyc_GHUU_3073_MONOMER | -
hydrogen-sulfide:acceptor oxidoreductase | 3 H2O + hydrogen sulfide + an oxidized electron acceptor <=> 6 H(+) + AH2 + HSO(3)(-) | intracellular | 1.8.99.1 | ECSE_3019 or ECSE_3020 or MetaCyc_GHUU_5019_MONOMER or MetaCyc_GHUU_5020_MONOMER or MetaCyc_GHUU_5021_MONOMER or MetaCyc_GHUU_3072_MONOMER or MetaCyc_GHUU_3073_MONOMER | -
Thiosulfate:dithioerythritol sulfurtransferase | H(+) + cis-1,2-dithiane-4,5-diol + HSO(3)(-) + hydrogen sulfide <=> trioxidosulfanidosulfate(1-) + dithioerythritol | intracellular | 2.8.1.5 | MetaCyc_GHUU_5042_MONOMER or MetaCyc_GHUU_5043_MONOMER or MetaCyc_GHUU_5044_MONOMER | -
thiosulfate:cyanide sulfurtranserase | H(+) + hydrogen cyanide + trioxidosulfanidosulfate(1-) <=> H(+) + isothiocyanic acid + HSO(3)(-) | intracellular | 2.8.1.1 | MetaCyc_GHUU_1388_MONOMER or MetaCyc_GHUU_1958_MONOMER or MetaCyc_GHUU_3757_MONOMER | -
Succinyl-CoA:L-homoserine O-succinyltransferase | CoA + O-succinyl-L-homoserinate(1-) <=> L-homoserine zwitterion + succinyl-CoA(5-) | intracellular | 2.3.1.46 | ECSE_4298 | -

Genes: ECSE_3003, ECSE_3004, MetaCyc_GHUU_3059_MONOMER, MetaCyc_GHUU_3060_MONOMER, ECSE_3002, ECSE_4520, MetaCyc_GHUU_3058_MONOMER, ECSE_4233, ECSE_2705, ECSE_2711, MetaCyc_GHUU_2752_MONOMER, MetaCyc_GHUU_2758_MONOMER, ECSE_3889, MetaCyc_GHUU_3956_MONOMER, ECSE_4298, ECSE_0390, MetaCyc_GHUU_398_MONOMER, ECSE_3018, MetaCyc_GHUU_3071_MONOMER, MetaCyc_GHUU_3072_MONOMER, MetaCyc_GHUU_3073_MONOMER, ECSE_3019, ECSE_3020, MetaCyc_GHUU_5019_MONOMER, MetaCyc_GHUU_5020_MONOMER, MetaCyc_GHUU_5021_MONOMER, MetaCyc_GHUU_5042_MONOMER, MetaCyc_GHUU_5043_MONOMER, MetaCyc_GHUU_5044_MONOMER, MetaCyc_GHUU_1388_MONOMER, MetaCyc_GHUU_1958_MONOMER, MetaCyc_GHUU_3757_MONOMER, MetaCyc_GHUU_1020_MONOMER